One subsystem of SRR9205705.asm1 (Gibbons-Lab/2021_microbiome_course_data), a genome-scale metabolic model of an organism or community that the file does not name: 4 reactions and 2 genes.
The model file names no subsystems; reactions are grouped by the subsystem or pathway that their identifiers have in BiGG, VMH, KEGG or MetaCyc, so a group may be only a fragment of its pathway.

- H2O + Xylan (4 backbone units, 1 glcur side chain) ⇌ D-Glucuronate + Xylotetraose in the cytosol. Alpha-glucuronidase, de-branching xylan, no gene assigned.
- 3 H2O + Xylotetraose ⇌ 4 D-Xylose in the cytosol. Exo-xylosidase, encoded by k141_62_175 or k141_71_68.
- 2 H2O + Xylotriose ⇌ 3 D-Xylose in the cytosol. Exo-xylosidase, encoded by k141_62_175 or k141_71_68.
- H2O + Xylobiose ⇌ 2 D-Xylose in the cytosol. Exo-xylosidase, encoded by k141_62_175 or k141_71_68.

Subsystem: Xylan Metabolism